Pathway: Glyoxylate and dicarboxylate metabolism - Streptococcus thermophilus ND03
KEGG pathway stn00630
Organism: Streptococcus thermophilus ND03 (Prokaryotes > Bacteria > Bacilli > Streptococcus)
Derived from the reference map by orthology, which does not show that the pathway is active here.
Class: Metabolism > Carbohydrate metabolism

## Reactions
  2-Phosphoglycolate => Glycolate. 2-Phosphoglycolate + H2O <=> Glycolate + Orthophosphate (R01334, EC 3.1.3.18). Catalysed by phosphoglycolate phosphatase: STND_0905.
  Glycine => L-Serine. 5,10-Methylenetetrahydrofolate + Glycine + H2O <=> Tetrahydrofolate + L-Serine (R00945, EC 2.1.2.1). Catalysed by glycine hydroxymethyltransferase: STND_0743.
  Glycine => Ammonia. Glycine + Tetrahydrofolate + NAD+ <=> 5,10-Methylenetetrahydrofolate + Ammonia + CO2 + NADH + H+ (R01221, EC 1.4.1.27). Catalysed by dihydrolipoyl dehydrogenase: STND_0985.
  Acetyl-CoA + Oxaloacetate <=> Citrate. Citrate + CoA <=> Acetyl-CoA + H2O + Oxaloacetate (R00351, EC 2.3.3.1, 2.3.3.5). Catalysed by citrate synthase: STND_1217.
  Citrate <=> cis-Aconitate. Citrate <=> cis-Aconitate + H2O (R01325, EC 4.2.1.3). Catalysed by aconitate hydratase: STND_1218.
  cis-Aconitate <=> Isocitrate. Isocitrate <=> cis-Aconitate + H2O (R01900, EC 4.2.1.3). Catalysed by aconitate hydratase: STND_1218.
  L-Glutamate => L-Glutamine. ATP + L-Glutamate + Ammonia <=> ADP + Orthophosphate + L-Glutamine (R00253, EC 6.3.1.2). Catalysed by glutamine synthetase: STND_1712.
  D-Glycerate => 2-Phospho-D-glycerate. D-Glycerate + ATP <=> 2-Phospho-D-glycerate + ADP (R08572, EC 2.7.1.165). Catalysed by glycerate 2-kinase: STND_0632.
